CFT073 (PaulineGHG/aucomana), a genome-scale metabolic model of an organism or community that the file does not name: subsystems with one or two reactions (part 3 of 6)

shinorine biosynthesis
- L-serine + ATP + H+ => (L-seryl)adenylate + diphosphate in the cytosol. Enterobactin synthetase component E, encoded by (c0681) or (c0673) or (c0668) or (c0682) or (c2433).

colibactin biosynthesis
- L-serine + ATP + H+ => (L-seryl)adenylate + diphosphate in the cytosol. Enterobactin synthetase component E, encoded by (c0681) or (c0673) or (c0668) or (c0682) or (c2433).
- a holo-[L-seryl-carrier protein] + (L-seryl)adenylate => an L-seryl-[L-seryl-carrier protein] + AMP + H+ in the cytosol. RXN-16905, encoded by c0673.

polyphosphate metabolism
- long chain polyphosphate + H2O => long chain polyphosphate + phosphate in the cytosol. Exopolyphosphatase, encoded by (c3020) or (c4699) or (c3062) or (c3311).
- ATP + long chain polyphosphate <=> ADP + long chain polyphosphate in the cytosol. Probable inorganic polyphosphate/ATP-NAD kinase, encoded by (c3137) or (c3019).

flavin biosynthesis IV (mammalian)
- riboflavin + ATP => FMN + ADP + H+ in the cytosol. ATP:riboflavin 5'-phosphotransferase, encoded by c0029.
- FMN + H+ + ATP <=> FAD + diphosphate in the cytosol. ATP:FMN adenylyltransferase, encoded by c0029.

5,6-dimethylbenzimidazole biosynthesis I (aerobic)
- riboflavin + ATP => FMN + ADP + H+ in the cytosol. ATP:riboflavin 5'-phosphotransferase, encoded by c0029.
- FMN + 2 H+ + NAD(P)H => FMNH2 + NAD(P)+ in the cytosol. NAD(P)H-flavin reductase, encoded by (c1080) or (c1144) or (c4791) or (c3323) or (c4636) or (c1894).

nitrate reduction III (dissimilatory)
- a menaquinone [cytosol] + 2 H+ [cytosol] + formate [extracellular] => a menaquinol [cytosol] + CO2 [extracellular] + H+ [extracellular]. formate dehydrogenase (menaquinone), encoded by (c4842) or (c1906) or (c5623) or (c5624) or (c4843) or (c1907).
- nitrate [cytosol] + 2 H+ [cytosol] + a menaquinol [cytosol] => a menaquinone [cytosol] + nitrite [cytosol] + H2O [cytosol] + 2 H+ [extracellular]. Respiratory nitrate reductase 2, encoded by (c1898) or (c1897) or (c1899) or (c2745) or (c1688) or (c1685) or (c1687) or (c1686) or (c1900) or (c2744) or (c2746) or (c2743) or (c2741) or (c2739).

formate to trimethylamine N-oxide electron transfer
- a menaquinone [cytosol] + 2 H+ [cytosol] + formate [extracellular] => a menaquinol [cytosol] + CO2 [extracellular] + H+ [extracellular]. formate dehydrogenase (menaquinone), encoded by (c4842) or (c1906) or (c5623) or (c5624) or (c4843) or (c1907).
- trimethylamine N-oxide [extracellular] + H+ [extracellular] + a menaquinol [cytosol] => H2O [extracellular] + trimethylamine [extracellular] + a menaquinone [cytosol]. Trimethylamine-N-oxide reductase (menaquinone), encoded by (c1132) or (c1133).

formate to nitrite electron transfer
- a menaquinone [cytosol] + 2 H+ [cytosol] + formate [extracellular] => a menaquinol [cytosol] + CO2 [extracellular] + H+ [extracellular]. formate dehydrogenase (menaquinone), encoded by (c4842) or (c1906) or (c5623) or (c5624) or (c4843) or (c1907).
- nitrite + 6 a reduced [NrfB protein] + 8 H+ => 2 H2O + 6 an oxidized [NrfB protein] + ammonium in the extracellular. Cytochrome c552 precursor, encoded by (c5068) or (c5066) or (c5067).

methyl-coenzyme M oxidation to CO2
- H2O + 2 an oxidized ferredoxin [iron-sulfur] cluster + a formylmethanofuran <=> 2 a reduced ferredoxin [iron-sulfur] cluster + a methanofuran + CO2 + H+ in the cytosol. formylmethanofuran dehydrogenase, encoded by c2068.

methanogenesis from H2 and CO2
- H2O + 2 an oxidized ferredoxin [iron-sulfur] cluster + a formylmethanofuran <=> 2 a reduced ferredoxin [iron-sulfur] cluster + a methanofuran + CO2 + H+ in the cytosol. formylmethanofuran dehydrogenase, encoded by c2068.

stellatic acid biosynthesis
- prenyl diphosphate + isopentenyl diphosphate => geranyl diphosphate + diphosphate in the cytosol. Dimethylallyl-diphosphate:isopentenyl-diphosphate, encoded by c0532.
- geranyl diphosphate + isopentenyl diphosphate => (2E,6E)-farnesyl diphosphate + diphosphate in the cytosol. Geranyltranstransferase, encoded by c0532.

methyl phomopsenoate biosynthesis
- geranyl diphosphate + isopentenyl diphosphate => (2E,6E)-farnesyl diphosphate + diphosphate in the cytosol. Geranyltranstransferase, encoded by c0532.

sucrose degradation VII (sucrose 3-dehydrogenase)
- β-D-fructofuranose + ATP => H+ + β-D-fructofuranose 6-phosphate + ADP in the cytosol. ATP:D-fructose 6-phosphotransferase, encoded by (c0503) or (c4014 and c4021) or (c4014) or (c4021).

sucrose degradation I (sucrose phosphotransferase)
- β-D-fructofuranose + ATP => H+ + β-D-fructofuranose 6-phosphate + ADP in the cytosol. ATP:D-fructose 6-phosphotransferase, encoded by (c0503) or (c4014 and c4021) or (c4014) or (c4021).
- an [HPr protein]-Nπ-phospho-L-histidine [cytosol] + sucrose [extracellular] => an [HPr]-L-histidine [cytosol] + sucrose 6G-phosphate [cytosol]. protein-Npi-phosphohistidine-sucrose phosphotransferase, encoded by (c2618) or (c0755) or (c4912) or (c1959) or (c2704) or (c3896) or (c2135) or (c3964) or (c3888) or (c3257) or (c4644) or (c3258) or (c2223) or (c2952) or (c1373) or (c2013) or (c0458) or (c3515) or (c3891) or (c3895) or (c1958) or (c4416) or (c2137) or (c2619) or (c4906) or (c5284) or (c2136) or (c3897) or (c5283).

lactate biosynthesis (archaea)
- L-fuculose 1-phosphate => glycerone phosphate + (S)-lactaldehyde in the cytosol. L-fuculose phosphate aldolase, encoded by (c3368) or (c3299).
- (S)-lactaldehyde + H2O + NAD+ => (S)-lactate + NADH + 2 H+ in the cytosol. Aldehyde dehydrogenase A, encoded by (c1842) or (c4408).

nicotine degradation I (pyridine pathway)
- 4-aminobutanoate + 2-oxoglutarate <=> succinate semialdehyde + L-glutamate in the cytosol. 4-aminobutyrate aminotransferase, encoded by c3210.
- succinate semialdehyde + H2O + NADP+ => succinate + NADPH + 2 H+ in the cytosol. Succinate-semialdehyde dehydrogenase (NADP+), encoded by c3209.

4-aminobutanoate degradation I
- 4-aminobutanoate + 2-oxoglutarate <=> succinate semialdehyde + L-glutamate in the cytosol. 4-aminobutyrate aminotransferase, encoded by c3210.

4-aminobutanoate degradation III
- 4-aminobutanoate + 2-oxoglutarate <=> succinate semialdehyde + L-glutamate in the cytosol. 4-aminobutyrate aminotransferase, encoded by c3210.
- succinate semialdehyde + NAD(P)+ + H2O => NAD(P)H + succinate + 2 H+ in the cytosol. Succinate-semialdehyde dehydrogenase (NADP+), encoded by (c3209) or (c0432).

4-aminobutanoate degradation II
- 4-aminobutanoate + 2-oxoglutarate <=> succinate semialdehyde + L-glutamate in the cytosol. 4-aminobutyrate aminotransferase, encoded by c3210.
- succinate semialdehyde + H2O + NADP+ => succinate + NADPH + 2 H+ in the cytosol. Succinate-semialdehyde dehydrogenase (NADP+), encoded by c3209.

D-galactarate degradation II
- galactarate => 5-dehydro-4-deoxy-D-glucarate + H2O in the cytosol. D-galactarate dehydratase, encoded by (c3883) or (c3849).

pectin degradation II
- aldehydo-D-galacturonate <=> D-tagaturonate in the cytosol. Uronate isomerase, encoded by c3850.
- a methyl-esterified homogalacturonan + H2O => a homogalacturonan + methanol + H+ in the cytosol. RXN-2102, encoded by c0849.

tetrahydrofolate salvage from 5,10-methenyltetrahydrofolate
- a 5,10-methenyltetrahydrofolate + H2O <=> an N10-formyltetrahydrofolate + H+ in the cytosol. 5,10-Methenyltetrahydrofolate 5-hydrolase(decyclizing), encoded by c0645.
- N1-(5-phospho-β-D-ribosyl)glycinamide + an N10-formyltetrahydrofolate <=> a tetrahydrofolate + N2-formyl-N1-(5-phospho-β-D-ribosyl)glycinamide + H+ in the cytosol. Phosphoribosylglycinamide formyltransferase, encoded by (c3018) or (c4963).

GDP-N-formyl-alpha-D-perosamine biosynthesis
- GDP-α-D-mannose => GDP-4-dehydro-α-D-rhamnose + H2O in the cytosol. GDP-mannose 4,6-dehydratase, encoded by c2579.

GDP-D-perosamine biosynthesis
- GDP-α-D-mannose => GDP-4-dehydro-α-D-rhamnose + H2O in the cytosol. GDP-mannose 4,6-dehydratase, encoded by c2579.

GDP-D-rhamnose biosynthesis
- GDP-α-D-mannose => GDP-4-dehydro-α-D-rhamnose + H2O in the cytosol. GDP-mannose 4,6-dehydratase, encoded by c2579.

PWY-8225
- GDP-α-D-mannose => GDP-4-dehydro-α-D-rhamnose + H2O in the cytosol. GDP-mannose 4,6-dehydratase, encoded by c2579.

GDP-mycosamine biosynthesis
- GDP-α-D-mannose => GDP-4-dehydro-α-D-rhamnose + H2O in the cytosol. GDP-mannose 4,6-dehydratase, encoded by c2579.

GDP-6-deoxy-D-talose biosynthesis
- GDP-α-D-mannose => GDP-4-dehydro-α-D-rhamnose + H2O in the cytosol. GDP-mannose 4,6-dehydratase, encoded by c2579.

2-O-alpha-mannosyl-D-glycerate degradation
- D-glycerate + ATP => H+ + 2-phospho-D-glycerate + ADP in the cytosol. Glycerate kinase 2, encoded by (c3879) or (c0628).

Escherichia coli serotype O:107 O antigen biosynthesis
- UDP-N-acetyl-α-D-glucosamine + di-trans,octa-cis-undecaprenyl phosphate => α-D-GlcNAc-PP-Und + UMP in the cytosol. Undecaprenyl-phosphate alpha-N-acetylglucosaminyltransferase, encoded by c4704.

Escherichia coli serotype O:85/Salmonella enterica serotype O:17 O antigen biosynthesis
- UDP-N-acetyl-α-D-glucosamine + di-trans,octa-cis-undecaprenyl phosphate => α-D-GlcNAc-PP-Und + UMP in the cytosol. Undecaprenyl-phosphate alpha-N-acetylglucosaminyltransferase, encoded by c4704.
- UDP-N-acetyl-α-D-glucosamine <=> UDP-N-acetyl-α-D-mannosamine in the cytosol. UDP-N-acetylglucosamine 2-epimerase, encoded by c4706.

Salmonella enterica serotype O:18 O antigen biosynthesis
- UDP-N-acetyl-α-D-glucosamine + di-trans,octa-cis-undecaprenyl phosphate => α-D-GlcNAc-PP-Und + UMP in the cytosol. Undecaprenyl-phosphate alpha-N-acetylglucosaminyltransferase, encoded by c4704.

Escherichia coli serotype O:2 O antigen biosynthesis
- UDP-N-acetyl-α-D-glucosamine + di-trans,octa-cis-undecaprenyl phosphate => α-D-GlcNAc-PP-Und + UMP in the cytosol. Undecaprenyl-phosphate alpha-N-acetylglucosaminyltransferase, encoded by c4704.

Escherichia coli serotype O:111/Salmonella enterica serotype O:35 O antigen biosynthesis
- UDP-N-acetyl-α-D-glucosamine + di-trans,octa-cis-undecaprenyl phosphate => α-D-GlcNAc-PP-Und + UMP in the cytosol. Undecaprenyl-phosphate alpha-N-acetylglucosaminyltransferase, encoded by c4704.

Salmonella enterica serotype O:13 O antigen biosynthesis
- UDP-N-acetyl-α-D-glucosamine + di-trans,octa-cis-undecaprenyl phosphate => α-D-GlcNAc-PP-Und + UMP in the cytosol. Undecaprenyl-phosphate alpha-N-acetylglucosaminyltransferase, encoded by c4704.

Salmonella enterica serotype O:6,7 O antigen biosynthesis
- UDP-N-acetyl-α-D-glucosamine + di-trans,octa-cis-undecaprenyl phosphate => α-D-GlcNAc-PP-Und + UMP in the cytosol. Undecaprenyl-phosphate alpha-N-acetylglucosaminyltransferase, encoded by c4704.

Escherichia coli serotype O:149/Shigella boydii serotype O1 O antigen biosynthesis
- UDP-N-acetyl-α-D-glucosamine + di-trans,octa-cis-undecaprenyl phosphate => α-D-GlcNAc-PP-Und + UMP in the cytosol. Undecaprenyl-phosphate alpha-N-acetylglucosaminyltransferase, encoded by c4704.

Escherichia coli serotype O:9a O antigen biosynthesis
- UDP-N-acetyl-α-D-glucosamine + di-trans,octa-cis-undecaprenyl phosphate => α-D-GlcNAc-PP-Und + UMP in the cytosol. Undecaprenyl-phosphate alpha-N-acetylglucosaminyltransferase, encoded by c4704.

Escherichia coli serotype O:55/Salmonella enterica serotype O:50 O antigen biosynthesis
- UDP-N-acetyl-α-D-glucosamine + di-trans,octa-cis-undecaprenyl phosphate => α-D-GlcNAc-PP-Und + UMP in the cytosol. Undecaprenyl-phosphate alpha-N-acetylglucosaminyltransferase, encoded by c4704.

Escherichia coli serotype O:157/Salmonella enterica serotype O:30 O antigen biosynthesis
- UDP-N-acetyl-α-D-glucosamine + di-trans,octa-cis-undecaprenyl phosphate => α-D-GlcNAc-PP-Und + UMP in the cytosol. Undecaprenyl-phosphate alpha-N-acetylglucosaminyltransferase, encoded by c4704.

Escherichia coli serotype O:169 O antigen biosynthesis
- UDP-N-acetyl-α-D-glucosamine + di-trans,octa-cis-undecaprenyl phosphate => α-D-GlcNAc-PP-Und + UMP in the cytosol. Undecaprenyl-phosphate alpha-N-acetylglucosaminyltransferase, encoded by c4704.

Escherichia coli serotype O:21/Salmonella enterica serotype O:38 O antigen biosynthesis
- UDP-N-acetyl-α-D-glucosamine + di-trans,octa-cis-undecaprenyl phosphate => α-D-GlcNAc-PP-Und + UMP in the cytosol. Undecaprenyl-phosphate alpha-N-acetylglucosaminyltransferase, encoded by c4704.

Escherichia coli serotype O:117 O antigen biosynthesis
- UDP-N-acetyl-α-D-glucosamine + di-trans,octa-cis-undecaprenyl phosphate => α-D-GlcNAc-PP-Und + UMP in the cytosol. Undecaprenyl-phosphate alpha-N-acetylglucosaminyltransferase, encoded by c4704.

Escherichia coli serotype O:183/Shigella boydii serotype O:10 O antigen biosynthesis
- UDP-N-acetyl-α-D-glucosamine + di-trans,octa-cis-undecaprenyl phosphate => α-D-GlcNAc-PP-Und + UMP in the cytosol. Undecaprenyl-phosphate alpha-N-acetylglucosaminyltransferase, encoded by c4704.

Escherichia coli serotype O:77/Salmonella enterica serotype O:6,14 O antigen biosynthesis
- UDP-N-acetyl-α-D-glucosamine + di-trans,octa-cis-undecaprenyl phosphate => α-D-GlcNAc-PP-Und + UMP in the cytosol. Undecaprenyl-phosphate alpha-N-acetylglucosaminyltransferase, encoded by c4704.

Escherichia coli serotype O:56 O antigen biosynthesis
- UDP-N-acetyl-α-D-glucosamine + di-trans,octa-cis-undecaprenyl phosphate => α-D-GlcNAc-PP-Und + UMP in the cytosol. Undecaprenyl-phosphate alpha-N-acetylglucosaminyltransferase, encoded by c4704.

Escherichia coli serotype O:1B/Salmonella enterica serotype O:42 O antigen biosynthesis
- UDP-N-acetyl-α-D-glucosamine + di-trans,octa-cis-undecaprenyl phosphate => α-D-GlcNAc-PP-Und + UMP in the cytosol. Undecaprenyl-phosphate alpha-N-acetylglucosaminyltransferase, encoded by c4704.
- UDP-N-acetyl-α-D-glucosamine <=> UDP-N-acetyl-α-D-mannosamine in the cytosol. UDP-N-acetylglucosamine 2-epimerase, encoded by c4706.

Escherichia coli serotype O:104 O antigen biosynthesis
- UDP-N-acetyl-α-D-glucosamine + di-trans,octa-cis-undecaprenyl phosphate => α-D-GlcNAc-PP-Und + UMP in the cytosol. Undecaprenyl-phosphate alpha-N-acetylglucosaminyltransferase, encoded by c4704.

Salmonella enterica serotype O:39 O antigen biosynthesis
- UDP-N-acetyl-α-D-glucosamine + di-trans,octa-cis-undecaprenyl phosphate => α-D-GlcNAc-PP-Und + UMP in the cytosol. Undecaprenyl-phosphate alpha-N-acetylglucosaminyltransferase, encoded by c4704.

Escherichia coli serotype O:49 O antigen biosynthesis
- UDP-N-acetyl-α-D-glucosamine + di-trans,octa-cis-undecaprenyl phosphate => α-D-GlcNAc-PP-Und + UMP in the cytosol. Undecaprenyl-phosphate alpha-N-acetylglucosaminyltransferase, encoded by c4704.

Escherichia coli serotype O:9 O antigen biosynthesis
- UDP-N-acetyl-α-D-glucosamine + di-trans,octa-cis-undecaprenyl phosphate => α-D-GlcNAc-PP-Und + UMP in the cytosol. Undecaprenyl-phosphate alpha-N-acetylglucosaminyltransferase, encoded by c4704.

Escherichia coli serotype O:7 O antigen biosynthesis
- UDP-N-acetyl-α-D-glucosamine + di-trans,octa-cis-undecaprenyl phosphate => α-D-GlcNAc-PP-Und + UMP in the cytosol. Undecaprenyl-phosphate alpha-N-acetylglucosaminyltransferase, encoded by c4704.

Escherichia coli serotype O:71/Salmonella enterica serotype O:28ac O antigen biosynthesis
- UDP-N-acetyl-α-D-glucosamine + di-trans,octa-cis-undecaprenyl phosphate => α-D-GlcNAc-PP-Und + UMP in the cytosol. Undecaprenyl-phosphate alpha-N-acetylglucosaminyltransferase, encoded by c4704.

Escherichia coli serotype O:50 O antigen biosynthesis
- UDP-N-acetyl-α-D-glucosamine + di-trans,octa-cis-undecaprenyl phosphate => α-D-GlcNAc-PP-Und + UMP in the cytosol. Undecaprenyl-phosphate alpha-N-acetylglucosaminyltransferase, encoded by c4704.

Escherichia coli serotype O:8 O antigen biosynthesis
- UDP-N-acetyl-α-D-glucosamine + di-trans,octa-cis-undecaprenyl phosphate => α-D-GlcNAc-PP-Und + UMP in the cytosol. Undecaprenyl-phosphate alpha-N-acetylglucosaminyltransferase, encoded by c4704.

Escherichia coli serotype O:127 O antigen biosynthesis
- UDP-N-acetyl-α-D-glucosamine + di-trans,octa-cis-undecaprenyl phosphate => α-D-GlcNAc-PP-Und + UMP in the cytosol. Undecaprenyl-phosphate alpha-N-acetylglucosaminyltransferase, encoded by c4704.

Shigella boydii serotype 6 O antigen biosynthesis
- UDP-N-acetyl-α-D-glucosamine + di-trans,octa-cis-undecaprenyl phosphate => α-D-GlcNAc-PP-Und + UMP in the cytosol. Undecaprenyl-phosphate alpha-N-acetylglucosaminyltransferase, encoded by c4704.

Escherichia coli serotype O:128 O antigen biosynthesis
- UDP-N-acetyl-α-D-glucosamine + di-trans,octa-cis-undecaprenyl phosphate => α-D-GlcNAc-PP-Und + UMP in the cytosol. Undecaprenyl-phosphate alpha-N-acetylglucosaminyltransferase, encoded by c4704.

Escherichia coli serotype O:152 O antigen biosynthesis
- UDP-N-acetyl-α-D-glucosamine + di-trans,octa-cis-undecaprenyl phosphate => α-D-GlcNAc-PP-Und + UMP in the cytosol. Undecaprenyl-phosphate alpha-N-acetylglucosaminyltransferase, encoded by c4704.

Escherichia coli serotype O:177 O antigen biosynthesis
- UDP-N-acetyl-α-D-glucosamine + di-trans,octa-cis-undecaprenyl phosphate => α-D-GlcNAc-PP-Und + UMP in the cytosol. Undecaprenyl-phosphate alpha-N-acetylglucosaminyltransferase, encoded by c4704.

Escherichia coli serotype O:86 O antigen biosynthesis
- UDP-N-acetyl-α-D-glucosamine + di-trans,octa-cis-undecaprenyl phosphate => α-D-GlcNAc-PP-Und + UMP in the cytosol. Undecaprenyl-phosphate alpha-N-acetylglucosaminyltransferase, encoded by c4704.

Escherichia coli serotype O:52 O antigen biosynthesis
- UDP-N-acetyl-α-D-glucosamine + di-trans,octa-cis-undecaprenyl phosphate => α-D-GlcNAc-PP-Und + UMP in the cytosol. Undecaprenyl-phosphate alpha-N-acetylglucosaminyltransferase, encoded by c4704.

Salmonella enterica serotype O:54 O antigen biosynthesis
- UDP-N-acetyl-α-D-glucosamine + di-trans,octa-cis-undecaprenyl phosphate => α-D-GlcNAc-PP-Und + UMP in the cytosol. Undecaprenyl-phosphate alpha-N-acetylglucosaminyltransferase, encoded by c4704.
- UDP-N-acetyl-α-D-glucosamine <=> UDP-N-acetyl-α-D-mannosamine in the cytosol. UDP-N-acetylglucosamine 2-epimerase, encoded by c4706.

Escherichia coli serotype O:51/Salmonella enterica serotype O:57 O antigen biosynthesis
- UDP-N-acetyl-α-D-glucosamine + di-trans,octa-cis-undecaprenyl phosphate => α-D-GlcNAc-PP-Und + UMP in the cytosol. Undecaprenyl-phosphate alpha-N-acetylglucosaminyltransferase, encoded by c4704.

Escherichia coli serotype O:15 O antigen biosynthesis
- UDP-N-acetyl-α-D-glucosamine + di-trans,octa-cis-undecaprenyl phosphate => α-D-GlcNAc-PP-Und + UMP in the cytosol. Undecaprenyl-phosphate alpha-N-acetylglucosaminyltransferase, encoded by c4704.

UDP-alpha-D-glucose biosynthesis I
- α-D-glucopyranose 1-phosphate + H+ + UTP <=> UDP-α-D-glucose + diphosphate in the cytosol. UTP--glucose-1-phosphate uridylyltransferase, encoded by (c2567) or (c1700).
- α-D-glucopyranose 1-phosphate <=> D-glucopyranose 6-phosphate in the cytosol. Phosphoglucomutase, encoded by (c0775) or (c3932).

D-glucarate degradation II
- D-glucarate => H2O + 5-dehydro-4-deoxy-D-glucarate in the cytosol. Glucarate dehydratase, encoded by (c3352) or (c3350).

trehalose degradation II (cytosolic)
- D-glucopyranose + ATP => D-glucopyranose 6-phosphate + ADP + H+ in the cytosol. Glucokinase, encoded by (c1394) or (c1657) or (c2927) or (c3976) or (c1658) or (c0751) or (c1985).
- α,α-trehalose + H2O => β-D-glucopyranose + α-D-glucopyranose in the cytosol. Probable cytoplasmic trehalase, encoded by (c4330) or (c1654).

trehalose degradation V
- D-glucopyranose + ATP => D-glucopyranose 6-phosphate + ADP + H+ in the cytosol. Glucokinase, encoded by (c1394) or (c1657) or (c2927) or (c3976) or (c1658) or (c0751) or (c1985).
- α-D-glucopyranose 1-phosphate <=> D-glucopyranose 6-phosphate in the cytosol. Phosphoglucomutase, encoded by (c0775) or (c3932).

GDP-glucose biosynthesis
- D-glucopyranose + ATP => D-glucopyranose 6-phosphate + ADP + H+ in the cytosol. Glucokinase, encoded by (c1394) or (c1657) or (c2927) or (c3976) or (c1658) or (c0751) or (c1985).
- α-D-glucopyranose 1-phosphate <=> D-glucopyranose 6-phosphate in the cytosol. Phosphoglucomutase, encoded by (c0775) or (c3932).

trehalose degradation I (low osmolarity)
- α,α-trehalose 6-phosphate + H2O => D-glucopyranose 6-phosphate + D-glucopyranose in the cytosol. Trehalose-6-phosphate hydrolase, encoded by c5338.
- D-glucopyranose + ATP => D-glucopyranose 6-phosphate + ADP + H+ in the cytosol. Glucokinase, encoded by (c1394) or (c1657) or (c2927) or (c3976) or (c1658) or (c0751) or (c1985).

sorbitol biosynthesis II
- D-glucono-1,5-lactone + H2O => H+ + D-gluconate in the cytosol. D-Glucono-1,5-lactone lactonohydrolase, no gene assigned.
- ATP + D-gluconate => H+ + D-gluconate 6-phosphate + ADP in the cytosol. Thermosensitive gluconokinase, encoded by (c4225) or (c5369) or (c4280).

D-gluconate degradation
- ATP + D-gluconate => H+ + D-gluconate 6-phosphate + ADP in the cytosol. Thermosensitive gluconokinase, encoded by (c4225) or (c5369) or (c4280).

N-acetylglucosamine degradation I
- α-D-glucosamine 6-phosphate + H2O <=> β-D-fructofuranose 6-phosphate + ammonium in the cytosol. Glucosamine-6-phosphate isomerase, encoded by (c0753) or (c4640).
- N-acetyl-D-glucosamine 6-phosphate + H2O => D-glucosamine 6-phosphate + acetate in the cytosol. N-acetylglucosamine-6-phosphate deacetylase, encoded by (c0752) or (c3892).

L-glutamate degradation X
- NAD(P)+ + H2O + L-glutamate <=> NAD(P)H + 2-oxoglutarate + ammonium + H+ in the cytosol. Putative glutamate dehydrogenase, encoded by (c0018) or (c2162).

L-glutamate biosynthesis II
- NAD(P)+ + H2O + L-glutamate <=> NAD(P)H + 2-oxoglutarate + ammonium + H+ in the cytosol. Putative glutamate dehydrogenase, encoded by (c0018) or (c2162).

ethene biosynthesis IV (engineered)
- L-glutamate + NAD+ + H2O <=> 2-oxoglutarate + ammonium + NADH + H+ in the cytosol. Putative glutamate dehydrogenase, encoded by c0018.

L-glutamate degradation I
- L-glutamate + NAD+ + H2O <=> 2-oxoglutarate + ammonium + NADH + H+ in the cytosol. Putative glutamate dehydrogenase, encoded by c0018.

L-glutamine degradation II
- H+ + L-glutamine + 2-oxoglutarate + NADPH => 2 L-glutamate + NADP+ in the cytosol. Glutamate synthase [NADPH], encoded by (c3974) or (c3973) or (c3464) or (c2995) or (c2679).

L-glutamine degradation I
- L-glutamine + H2O => L-glutamate + ammonium in the cytosol. CTP synthase, encoded by (c3973) or (c2552) or (c2550) or (c3345) or (c3974) or (c3026) or (c1947) or (c0605) or (c0040) or (c0749) or (c0041) or (c2995) or (c3464) or (c2679).

L-asparagine biosynthesis III (tRNA-dependent)
- L-glutamine + H2O => L-glutamate + ammonium in the cytosol. CTP synthase, encoded by (c3973) or (c2552) or (c2550) or (c3345) or (c3974) or (c3026) or (c1947) or (c0605) or (c0040) or (c0749) or (c0041) or (c2995) or (c3464) or (c2679).

glutaminyl-tRNAgln biosynthesis via transamidation
- L-glutamine + H2O => L-glutamate + ammonium in the cytosol. CTP synthase, encoded by (c3973) or (c2552) or (c2550) or (c3345) or (c3974) or (c3026) or (c1947) or (c0605) or (c0040) or (c0749) or (c0041) or (c2995) or (c3464) or (c2679).

L-glutamate biosynthesis I
- L-glutamine + H2O => L-glutamate + ammonium in the cytosol. CTP synthase, encoded by (c3973) or (c2552) or (c2550) or (c3345) or (c3974) or (c3026) or (c1947) or (c0605) or (c0040) or (c0749) or (c0041) or (c2995) or (c3464) or (c2679).
- NADP+ + L-glutamate + H2O <=> H+ + ammonium + 2-oxoglutarate + NADPH in the cytosol. NADP-specific glutamate dehydrogenase, encoded by (c3973) or (c2162) or (c3974) or (c0018) or (c3464) or (c2995) or (c2679).

L-glutamine biosynthesis I
- ammonium + L-glutamate + ATP => ADP + phosphate + H+ + L-glutamine in the cytosol. Glutamine synthetase, encoded by c4819.

ammonia assimilation cycle I
- ammonium + L-glutamate + ATP => ADP + phosphate + H+ + L-glutamine in the cytosol. Glutamine synthetase, encoded by c4819.

ammonia assimilation cycle II
- ammonium + L-glutamate + ATP => ADP + phosphate + H+ + L-glutamine in the cytosol. Glutamine synthetase, encoded by c4819.

glutathione-peroxide redox reactions
- 2 glutathione + hydrogen peroxide => glutathione disulfide + 2 H2O in the cytosol. Glutathione:hydrogen-peroxide oxidoreductase, encoded by c2106.
- glutathione disulfide + NADPH + H+ => 2 glutathione + NADP+ in the cytosol. Glutathione reductase, encoded by c4299.

glutathione biosynthesis
- L-glutamate + ATP + L-cysteine => γ-L-glutamyl-L-cysteine + ADP + phosphate + H+ in the cytosol. Glutamate--cysteine ligase, encoded by (c3245) or (c0667).
- ATP + glycine + γ-L-glutamyl-L-cysteine => glutathione + ADP + phosphate + H+ in the cytosol. Glutathione synthetase, encoded by c3533.

ergothioneine biosynthesis I (bacteria)
- L-glutamate + ATP + L-cysteine => γ-L-glutamyl-L-cysteine + ADP + phosphate + H+ in the cytosol. Glutamate--cysteine ligase, encoded by (c3245) or (c0667).

homoglutathione biosynthesis
- L-glutamate + ATP + L-cysteine => γ-L-glutamyl-L-cysteine + ADP + phosphate + H+ in the cytosol. Glutamate--cysteine ligase, encoded by (c3245) or (c0667).

L-glutamate degradation IX (via 4-aminobutanoate)
- H+ + L-glutamate => CO2 + 4-aminobutanoate in the cytosol. Glutamate decarboxylase beta, encoded by (c4328 and c1922) or (c1922) or (c4328).

L-glutamate biosynthesis III
- NADP+ + L-glutamate + H2O <=> H+ + ammonium + 2-oxoglutarate + NADPH in the cytosol. NADP-specific glutamate dehydrogenase, encoded by (c3973) or (c2162) or (c3974) or (c0018) or (c3464) or (c2995) or (c2679).

glycerol degradation II
- glycerol + NAD+ <=> H+ + dihydroxyacetone + NADH in the cytosol. Glycerol dehydrogenase, encoded by c4904.
- dihydroxyacetone + ATP => H+ + glycerone phosphate + ADP in the cytosol. ATP:glycerone phosphotransferase, encoded by c1658.

glycerol degradation I
- glycerol + ATP <=> H+ + sn-glycerol 3-phosphate + ADP in the cytosol. Glycerol kinase, encoded by c4878.
- an electron-transfer quinone + sn-glycerol 3-phosphate => an electron-transfer quinol + glycerone phosphate in the cytosol. Aerobic glycerol-3-phosphate dehydrogenase, encoded by (c2784) or (c2782) or (c2783) or (c4203).

ethylene glycol degradation
- ethylene glycol + NAD+ <=> glycolaldehyde + NADH + H+ in the cytosol. Lactaldehyde reductase, encoded by c3367.
- glycolaldehyde + H2O + NAD+ => glycolate + NADH + 2 H+ in the cytosol. glycolaldehyde:NAD+ oxidoreductase, encoded by c1842.

glycolate and glyoxylate degradation III
- an oxidized unknown electron carrier + glycolate => a reduced unknown two electron carrier + glyoxylate in the cytosol. Glycolate oxidase subunit glcD, encoded by c3709.

glycolate and glyoxylate degradation II
- an oxidized unknown electron carrier + glycolate => a reduced unknown two electron carrier + glyoxylate in the cytosol. Glycolate oxidase subunit glcD, encoded by c3709.
- glyoxylate + acetyl-CoA + H2O => H+ + (S)-malate + coenzyme A in the cytosol. Malate synthase G, encoded by (c3705) or (c4971).

glycerophosphodiester degradation
- a glycerophosphodiester + H2O => an alcohol + sn-glycerol 3-phosphate + H+ in the cytosol. Glycerophosphoryl diester phosphodiesterase, periplasmic precursor, encoded by (c2780) or (c4238).
- an electron-transfer quinone + sn-glycerol 3-phosphate => an electron-transfer quinol + glycerone phosphate in the cytosol. Aerobic glycerol-3-phosphate dehydrogenase, encoded by (c2784) or (c2782) or (c2783) or (c4203).

glycine biosynthesis I
- L-serine + a tetrahydrofolate <=> a 5,10-methylenetetrahydrofolate + glycine + H2O in the cytosol. Serine hydroxymethyltransferase, encoded by c3073.

glycine betaine degradation II (mammalian)
- L-serine + a tetrahydrofolate <=> a 5,10-methylenetetrahydrofolate + glycine + H2O in the cytosol. Serine hydroxymethyltransferase, encoded by c3073.

methylglyoxal degradation I
- (R)-S-lactoylglutathione <=> glutathione + methylglyoxal in the cytosol. Lactoylglutathione lyase, encoded by (c2044) or (c0225).
- (R)-S-lactoylglutathione + H2O => H+ + glutathione + (R)-lactate in the cytosol. Probable hydroxyacylglutathione hydrolase, encoded by (c0249) or (c1069).

linalool biosynthesis I
- prenyl diphosphate + isopentenyl diphosphate => geranyl diphosphate + diphosphate in the cytosol. Dimethylallyl-diphosphate:isopentenyl-diphosphate, encoded by c0532.

ipsdienol biosynthesis
- prenyl diphosphate + isopentenyl diphosphate => geranyl diphosphate + diphosphate in the cytosol. Dimethylallyl-diphosphate:isopentenyl-diphosphate, encoded by c0532.

(3R)-linalool biosynthesis
- prenyl diphosphate + isopentenyl diphosphate => geranyl diphosphate + diphosphate in the cytosol. Dimethylallyl-diphosphate:isopentenyl-diphosphate, encoded by c0532.

mono-trans, poly-cis decaprenyl phosphate biosynthesis
- isopentenyl diphosphate <=> prenyl diphosphate in the cytosol. Isopentenyl-diphosphate delta-isomerase, encoded by c3467.
- prenyl diphosphate + isopentenyl diphosphate => geranyl diphosphate + diphosphate in the cytosol. Dimethylallyl-diphosphate:isopentenyl-diphosphate, encoded by c0532.

(3S)-linalool biosynthesis
- prenyl diphosphate + isopentenyl diphosphate => geranyl diphosphate + diphosphate in the cytosol. Dimethylallyl-diphosphate:isopentenyl-diphosphate, encoded by c0532.

geranyl diphosphate biosynthesis
- prenyl diphosphate + isopentenyl diphosphate => geranyl diphosphate + diphosphate in the cytosol. Dimethylallyl-diphosphate:isopentenyl-diphosphate, encoded by c0532.

viridicatumtoxin biosynthesis
- prenyl diphosphate + isopentenyl diphosphate => geranyl diphosphate + diphosphate in the cytosol. Dimethylallyl-diphosphate:isopentenyl-diphosphate, encoded by c0532.

glutathionylspermidine biosynthesis
- spermidine + glutathione + ATP => H+ + glutathionylspermidine + ADP + phosphate in the cytosol. Glutathionylspermidine synthase, encoded by (c3725) or (c5274).

6-hydroxymethyl-dihydropterin diphosphate biosynthesis IV (Plasmodium)
- GTP + H2O => H+ + formate + 7,8-dihydroneopterin 3'-triphosphate in the cytosol. GTP cyclohydrolase I, encoded by (c2688) or (c3360).
- 6-(hydroxymethyl)-7,8-dihydropterin + ATP => H+ + (7,8-dihydropterin-6-yl)methyl diphosphate + AMP in the cytosol. 2-amino-4-hydroxy-6- hydroxymethyldihydropteridine pyrophosphokinase, encoded by c0175.

preQ0 biosynthesis
- GTP + H2O => H+ + formate + 7,8-dihydroneopterin 3'-triphosphate in the cytosol. GTP cyclohydrolase I, encoded by (c2688) or (c3360).

L-arginine degradation X (arginine monooxygenase pathway)
- 4-guanidinobutyramide + H2O => ammonium + 4-guanidinobutanoate in the cytosol. Putative amidase, encoded by (c5274) or (c3784) or (c0369) or (c3411) or (c0716) or (c3725) or (c1067) or (c2457).

guanine and guanosine salvage III
- guanosine + ATP => H+ + GMP + ADP in the cytosol. Inosine-guanosine kinase, encoded by c0597.

guanine and guanosine salvage II
- guanosine + H2O => D-ribofuranose + guanine in the cytosol. guanosine hydrolase, encoded by c2696.
- guanine + 5-phospho-α-D-ribose 1-diphosphate => GMP + diphosphate in the cytosol. Hypoxanthine phosphoribosyltransferase, encoded by (c0384) or (c0154).

guanine and guanosine salvage
- guanosine + phosphate <=> guanine + α-D-ribose-1-phosphate in the cytosol. Purine nucleoside phosphorylase, encoded by c5468.
- guanine + 5-phospho-α-D-ribose 1-diphosphate => GMP + diphosphate in the cytosol. Hypoxanthine phosphoribosyltransferase, encoded by (c0384) or (c0154).

tetrahydromethanopterin biosynthesis
- D-erythro-7,8-dihydroneopterin => 6-(hydroxymethyl)-7,8-dihydropterin + glycolaldehyde in the cytosol. Dihydroneopterin aldolase, encoded by (c3808) or (c2846).
- 6-[1-hydroxyethyl]-7-methyl-7,8-dihydropterin + ATP => [1-(2-amino-7-methyl-4-oxo-7,8-dihydro-3H-pteridin-6-yl)]ethyl diphosphate + AMP + H+ in the cytosol. 2-amino-4-hydroxy-6- hydroxymethyldihydropteridine pyrophosphokinase, encoded by c0175.

6-hydroxymethyl-dihydropterin diphosphate biosynthesis II (Methanocaldococcus)
- D-erythro-7,8-dihydroneopterin => 6-(hydroxymethyl)-7,8-dihydropterin + glycolaldehyde in the cytosol. Dihydroneopterin aldolase, encoded by (c3808) or (c2846).
- 6-(hydroxymethyl)-7,8-dihydropterin + ATP => H+ + (7,8-dihydropterin-6-yl)methyl diphosphate + AMP in the cytosol. 2-amino-4-hydroxy-6- hydroxymethyldihydropteridine pyrophosphokinase, encoded by c0175.

6-hydroxymethyl-dihydropterin diphosphate biosynthesis V (Pyrococcus)
- 6-(hydroxymethyl)-7,8-dihydropterin + ATP => H+ + (7,8-dihydropterin-6-yl)methyl diphosphate + AMP in the cytosol. 2-amino-4-hydroxy-6- hydroxymethyldihydropteridine pyrophosphokinase, encoded by c0175.

heme a biosynthesis
- protoheme + (2E,6E)-farnesyl diphosphate + H2O => ferroheme o + diphosphate in the cytosol. heme o biosynthesis, encoded by c0539.

acyl carrier protein activation
- all apo-acyl carrier proteins + coenzyme A => adenosine 3',5'-bisphosphate + all holo-acyl carrier proteins + H+ in the cytosol. 4'-phosphopantetheinyl transferase acpT, encoded by (c4268) or (c3087) or (c0668).

L-methionine biosynthesis III
- 5-methyltetrahydropteroyl tri-L-glutamate + L-homocysteine => tetrahydropteroyl tri-L-glutamate + L-methionine in the cytosol. 5-methyltetrahydropteroyltriglutamate-- homocysteine methyltransferase, encoded by (c4751) or (c4976).
- L-homocysteine + a 5-methyltetrahydrofolate => L-methionine + a tetrahydrofolate in the cytosol. 5-methyltetrahydrofolate--homocysteine methyltransferase, encoded by (c4976) or (c4750).

S-adenosyl-L-methionine cycle II
- 5-methyltetrahydropteroyl tri-L-glutamate + L-homocysteine => tetrahydropteroyl tri-L-glutamate + L-methionine in the cytosol. 5-methyltetrahydropteroyltriglutamate-- homocysteine methyltransferase, encoded by (c4751) or (c4976).
- ATP + H2O + L-methionine => S-adenosyl-L-methionine + phosphate + diphosphate in the cytosol. S-adenosylmethionine synthetase, encoded by c3528 and c4547.

L-methionine salvage from L-homocysteine
- L-homocysteine + a 5-methyltetrahydrofolate => L-methionine + a tetrahydrofolate in the cytosol. 5-methyltetrahydrofolate--homocysteine methyltransferase, encoded by (c4976) or (c4750).

L-homocysteine biosynthesis
- L-homoserine + acetyl-CoA <=> O-acetyl-L-homoserine + coenzyme A in the cytosol. Acetyl-CoA:L-homoserine O-acetyltransferase, encoded by c3686.

L-threonine biosynthesis
- L-homoserine + ATP => H+ + O-phospho-L-homoserine + ADP in the cytosol. Homoserine kinase, encoded by (c4803) or (c0004).
- O-phospho-L-homoserine + H2O => phosphate + L-threonine in the cytosol. Threonine synthase, encoded by c0005.

hydrogen production VIII
- H2 + 2 an oxidized ferredoxin [iron-sulfur] cluster <=> 2 a reduced ferredoxin [iron-sulfur] cluster + 2 H+ in the cytosol. Hydrogenase-2, encoded by (c3284) or (c3731) or (c3280) or (c3734) or (c3279) or (c3281) or (c3269) or (c1114) or (c1113).

hydrogen production III
- H2 + 2 an oxidized ferredoxin [iron-sulfur] cluster <=> 2 a reduced ferredoxin [iron-sulfur] cluster + 2 H+ in the cytosol. Hydrogenase-2, encoded by (c3284) or (c3731) or (c3280) or (c3734) or (c3279) or (c3281) or (c3269) or (c1114) or (c1113).

L-glutamate degradation VII (to butanoate)
- H2 + 2 an oxidized ferredoxin [iron-sulfur] cluster <=> 2 a reduced ferredoxin [iron-sulfur] cluster + 2 H+ in the cytosol. Hydrogenase-2, encoded by (c3284) or (c3731) or (c3280) or (c3734) or (c3279) or (c3281) or (c3269) or (c1114) or (c1113).
- 2 an oxidized ferredoxin [iron-sulfur] cluster + pyruvate + coenzyme A <=> acetyl-CoA + CO2 + 2 a reduced ferredoxin [iron-sulfur] cluster + H+ in the cytosol. pyruvate oxidoreductase, encoded by c1127.

4-hydroxymandelate degradation
- (R)-4-hydroxymandelate => (S)-4-hydroxymandelate in the cytosol. hydroxymandelate racemase, encoded by (c4920) or (c2789) or (c4920 and c1971).

L-serine biosynthesis II
- D-glycerate + NAD(P)+ <=> hydroxypyruvate + NAD(P)H + H+ in the cytosol. D-Glycerate:NADP+ 2-oxidoreductase, encoded by c4372.

salicylate biosynthesis I
- chorismate <=> isochorismate in the cytosol. Menaquinone-specific isochorismate synthase, encoded by (c2809) or (c0680).

Kdo transfer to lipid IVA II
- CMP-3-deoxy-β-D-manno-octulosonate + lipid IVA (E. coli) => α-Kdo-(2→6)-lipid IVA (E. coli) + CMP + H+ in the cytosol. 3-deoxy-D-manno-octulosonic-acid transferase, encoded by c4457.

Kdo transfer to lipid IVA I
- CMP-3-deoxy-β-D-manno-octulosonate + lipid IVA (E. coli) => α-Kdo-(2→6)-lipid IVA (E. coli) + CMP + H+ in the cytosol. 3-deoxy-D-manno-octulosonic-acid transferase, encoded by c4457.